One subsystem of AGORA2 Haemophilus parainfluenzae ATCC 33392, a genome-scale metabolic model of Haemophilus parainfluenzae ATCC 33392, version 2.01: 4 reactions and 5 genes.
Reactions are grouped by the subsystem they have in other AGORA2 strains.

1. CMP-N-acetylneuraminate:alpha-N-acetylneuraminyl-2,3-beta-D-galactoside alpha-2,8-N-acetylneuraminyltransferase
   CMP-N-acetyl-beta-neuraminate(2-) + alpha-N-acetylneuraminosyl-(2->3)-beta-D-galactosyl-(1->4)-beta-D-glucosylceramide(1-) <=> CMP + GD3 + H+  (cytoplasm)
   Genes: HMPREF9953_RS08305

2. CMP-N-acetylneuraminate:alpha-N-acetylneuraminyl-2,3-beta-D-galactoside alpha-2,8-N-acetylneuraminyltransferase
   alpha-N-Acetylneuraminyl-2,3-beta-D-galactosyl-R + CMP-N-acetyl-beta-neuraminate(2-) <=> alpha-N-Acetylneuraminyl-2,8-alpha-N-acetylneuraminyl-2,3-beta-D- galactosyl-R + CMP + H+  (cytoplasm)
   Genes: HMPREF9953_RS08305

3. D-Galactosyl-N-acetyl-D-galactosaminyl-(N-acetylneuraminyl)-D- galactosyl-D-glucosylceramide galactohydrolase
   ganglioside GM1 + H2O <=> N-Acetyl-D-galactosaminyl-1,4-beta-N-acetylneuraminyl-2,3-alpha-D- galactosyl-1,4-beta-D-glucosylceramide + D-Galactose  (cytoplasm)
   Genes: HMPREF9953_RS01220 or I6H57_RS02060 [WP_005695638.1]

4. UDP-alpha-D-galactose:D-galactosyl-(1->4)-beta-D-glucosyl-R 3-beta-galactosyltransferase
   D-Galactosyl-1,4-beta-D-glucosyl-R + UDP-D-galactose(2-) <=> D-Galactosyl-1,3-beta-D-galactosyl-1,4-beta-D-glucosyl-R + H+ + UDP  (cytoplasm)
   Genes: lpxB [WP_005696772.1] or HMPREF9953_RS03910

Subsystem: N-glycan degradation